One subsystem of MCF7_ecModel_deletions_AcCoA (SysBioChalmers/EnzymeConstrained_humanModels), a genome-scale metabolic model of Homo sapiens: 20 reactions and 12 genes.

reaction | equation | compartment | EC | gene rule | PMID
(arm) | malonyl-CoA + palmitoyl-CoA -> pmet_HMR_2190 | cytosol | - | ELOVL5 or ELOVL1 or ELOVL4 or ELOVL7 or ELOVL6 or ELOVL2 | -
(No1) | 3-oxooctadecanoyl-CoA [cytosol] + H+ [cytosol] + NADPH [cytosol] + 4.78927e-05 prot_Q53GQ0 [extracellular] -> 3-hydroxyoctadecanoyl-CoA [cytosol] + NADP+ [cytosol] | several | - | HSD17B12 | -
(arm) | 3-hydroxyoctadecanoyl-CoA -> pmet_HMR_2193 | cytosol | - | HACD3 or HIGD2A or HACD1 or HACD2 | -
(No1) | (2E)-octadecenoyl-CoA [cytosol] + H+ [cytosol] + NADPH [cytosol] + 0.00162443 prot_Q9NZ01 [extracellular] -> NADP+ [cytosol] + stearoyl-CoA [cytosol] | several | - | TECR | -
(arm) | malonyl-CoA + stearoyl-CoA -> pmet_HMR_2201 | cytosol | - | ELOVL5 or ELOVL1 or ELOVL4 or ELOVL7 or ELOVL6 or ELOVL2 | -
(No1) | 3-oxoeicosanoyl-CoA [cytosol] + H+ [cytosol] + NADPH [cytosol] + 4.78927e-05 prot_Q53GQ0 [extracellular] -> 3-hydroxyeicosanoyl-CoA [cytosol] + NADP+ [cytosol] | several | - | HSD17B12 | -
(arm) | 3-hydroxyeicosanoyl-CoA -> pmet_HMR_2203 | cytosol | - | HACD3 or HIGD2A or HACD1 or HACD2 | -
(No1) | (2E)-eicosenoyl-CoA [cytosol] + H+ [cytosol] + NADPH [cytosol] + 0.00162443 prot_Q9NZ01 [extracellular] -> eicosanoyl-CoA [cytosol] + NADP+ [cytosol] | several | - | TECR | -
(arm) | eicosanoyl-CoA + malonyl-CoA -> pmet_HMR_2205 | cytosol | - | ELOVL5 or ELOVL1 or ELOVL4 or ELOVL7 or ELOVL6 or ELOVL2 | -
(No1) | 3-oxodocosanoyl-CoA [cytosol] + H+ [cytosol] + NADPH [cytosol] + 4.78927e-05 prot_Q53GQ0 [extracellular] -> 3-hydroxydocosanoyl-CoA [cytosol] + NADP+ [cytosol] | several | - | HSD17B12 | -
(arm) | 3-hydroxydocosanoyl-CoA -> pmet_HMR_2209 | cytosol | - | HACD3 or HIGD2A or HACD1 or HACD2 | -
(No1) | (2E)-docosenoyl-CoA [cytosol] + H+ [cytosol] + NADPH [cytosol] + 0.00162443 prot_Q9NZ01 [extracellular] -> docosanoyl-CoA [cytosol] + NADP+ [cytosol] | several | - | TECR | -
(arm) | docosanoyl-CoA + malonyl-CoA -> pmet_HMR_2211 | cytosol | - | ELOVL5 or ELOVL1 or ELOVL4 or ELOVL7 or ELOVL6 or ELOVL2 | -
(No1) | 3-oxotetracosanoyl-CoA [cytosol] + H+ [cytosol] + NADPH [cytosol] + 4.78927e-05 prot_Q53GQ0 [extracellular] -> 3-hydroxytetracosanoyl-CoA [cytosol] + NADP+ [cytosol] | several | - | HSD17B12 | -
(arm) | 3-hydroxytetracosanoyl-CoA -> pmet_HMR_2213 | cytosol | - | HACD3 or HIGD2A or HACD1 or HACD2 | -
(No1) | (2E)-tetracosenoyl-CoA [cytosol] + H+ [cytosol] + NADPH [cytosol] + 0.00162443 prot_Q9NZ01 [extracellular] -> NADP+ [cytosol] + tetracosanoyl-CoA [cytosol] | several | - | TECR | -
(arm) | malonyl-CoA + tetracosanoyl-CoA -> pmet_HMR_2215 | cytosol | - | ELOVL5 or ELOVL1 or ELOVL4 or ELOVL7 or ELOVL6 or ELOVL2 | -
(No1) | 3-oxohexacosanoyl-CoA [cytosol] + H+ [cytosol] + NADPH [cytosol] + 4.78927e-05 prot_Q53GQ0 [extracellular] -> 3-hydroxyhexacosanoyl-CoA [cytosol] + NADP+ [cytosol] | several | - | HSD17B12 | -
(arm) | 3-hydroxyhexacosanoyl-CoA -> pmet_HMR_2218 | cytosol | - | HACD3 or HIGD2A or HACD1 or HACD2 | -
(No1) | (2E)-hexacosenoyl-CoA [cytosol] + H+ [cytosol] + NADPH [cytosol] + 0.00162443 prot_Q9NZ01 [extracellular] -> hexacosanoyl-CoA [cytosol] + NADP+ [cytosol] | several | - | TECR | -

Genes: ELOVL5, ELOVL1, ELOVL4, ELOVL7, ELOVL6, ELOVL2, HSD17B12, HACD3, HIGD2A, HACD1, HACD2, TECR

Subsystem: Fatty acid elongation (even-chain)